# Cardiolipin Biosynthesis CL(11:0/17:0/a-17:0/24:0) (PW186693)

Organism: Homo sapiens
Category: Metabolic

## Description
Cardiolipin (CL) is an important component of the inner mitochondrial membrane where it constitutes about 20% of the total lipid composition. It is essential for the optimal function of numerous enzymes that are involved in mitochondrial energy metabolism (Wikipedia). Cardiolipin biosynthesis occurs mainly in the mitochondria, but there also exists an alternative synthesis route for CDP-diacylglycerol that takes place in the endoplasmic reticulum. This second route may supplement this pathway. All membrane-localized enzymes are coloured dark green in the image. First, dihydroxyacetone phosphate (or glycerone phosphate) from glycolysis is used by the cytosolic enzyme glycerol-3-phosphate dehydrogenase [NAD(+)] to synthesize sn-glycerol 3-phosphate. Second, the mitochondrial outer membrane enzyme glycerol-3-phosphate acyltransferase esterifies an acyl-group to the sn-1 position of sn-glycerol 3-phosphate to form 1-acyl-sn-glycerol 3-phosphate (lysophosphatidic acid or LPA). Third, the enzyme 1-acyl-sn-glycerol-3-phosphate acyltransferase converts LPA into phosphatidic acid (PA or 1,2-diacyl-sn-glycerol 3-phosphate) by esterifying an acyl-group to the sn-2 position of the glycerol backbone. PA is then transferred to the inner mitochondrial membrane to continue cardiolipin synthesis. Fourth, magnesium-dependent phosphatidate cytidylyltransferase catalyzes the conversion of PA into CDP-diacylglycerol. Fifth, CDP-diacylglycerol--glycerol-3-phosphate 3-phosphatidyltransferase synthesizes phosphatidylglycerophosphate (PGP). Sixth, phosphatidylglycerophosphatase and protein-tyrosine phosphatase dephosphorylates PGP to form phosphatidylglycerol (PG). Last, cardiolipin synthase catalyzes the synthesis of cardiolipin by transferring a phosphatidyl group from a second CDP-diacylglycerol to PG. It requires a divalent metal cation cofactor.

## References
PMID 16678169, PMID 21173190, PMID 22409430, PMID 16460752